154046.226 (emmamglass/ProbioticsAndWomensHealth): Fatty Acid Degradation
Organism: Hungatella hathewayi
4 reactions and 11 genes.
The model file names no subsystems; reactions are grouped by the subsystem or pathway that their identifiers have in BiGG, VMH, KEGG or MetaCyc, so a group may be only a fragment of its pathway.
The model names genes by KEGG entries, such as mmp:MMP0802. These are probably homologs, not this organism's own genes.

- 1-Alcohol + NAD <-> RCHO + NADH + H+ in the cytosol. primary_alcohol:NAD+ oxidoreductase (EC 1.1.1.1, 1.1.1.71), encoded by mmp:MMP0802 or vsc:VSVS12_03338 or ipo:Ilyop_0062 or bfr:BF1290 or rle:pRL100135 or csh:Closa_4287 or dsa:Desal_0467.
- H2O + NAD + RCHO <-> Fatty acid + NADH + 2 H+ in the cytosol. Aldehyde:NAD+ oxidoreductase (EC 1.2.1.3, 1.2.1.5), encoded by def:CNY67_02230.
- 2 Acetyl-CoA <-> Acetoacetyl-CoA + CoA in the cytosol. Acetyl-Coa C-Acyltransferase, Putative / 3-Ketoacyl-Coa Thiolase, Putative (EC 2.3.1.9), encoded by spat:A0O21_06465.
- FAD + Butyryl-CoA <-> Crotonyl-CoA + FADH2 in the cytosol. Butanoyl-CoA:oxygen 2-oxidoreductase (EC 1.3.3.6, 1.3.8.1, 1.3.99.-), encoded by roc:HF520_07045 or fnu:FN1424.